One subsystem of Lactobacillus paracasei strain DPC2071 (Tjmoutinho/Lactobacillus), a genome-scale metabolic model of Lacticaseibacillus paracasei: 3 reactions and 4 genes.
The model file names no subsystems; reactions are grouped by the subsystem or pathway that their identifiers have in BiGG, VMH, KEGG or MetaCyc, so a group may be only a fragment of its pathway.

- H2O + N-Acetyl-beta-alanine ⇌ Acetate + beta-Alanine in the cytosol. N-Acetyl-beta-alanine amidohydrolase (EC 3.5.1.21), encoded by 1597__SBML_DOTrSBML_DOT__peg_._1869 or 1597__SBML_DOTrSBML_DOT__peg_._209.
- NADH + 2 H+ + beta-Alanine ⇌ H2O + NAD + 3-Aminopropanal in the cytosol. 3-aminopropanal:NAD+ oxidoreductase (EC 1.2.1.-, 1.2.1.19, 1.2.1.3), encoded by 1597__SBML_DOTrSBML_DOT__peg_._2515.
- beta-Alanyl-CoA ⇌ NH3 + Acrylyl-CoA in the cytosol. beta-alanyl-CoA ammonia-lyase (acryloyl-CoA-forming) (EC 4.3.1.6), encoded by 1597__SBML_DOTrSBML_DOT__peg_._2853.

Genes: 1597__SBML_DOTrSBML_DOT__peg_._1869, 1597__SBML_DOTrSBML_DOT__peg_._209, 1597__SBML_DOTrSBML_DOT__peg_._2853, 1597__SBML_DOTrSBML_DOT__peg_._2515

Subsystem: beta-Alanine metabolism